One subsystem of Model Exported from COBRA Toolbox (emilpaulitz/PCM), a genome-scale metabolic model of an organism or community that the file does not name: 13 reactions and 6 genes.

- [FA0705] CoA 2:0 [Acetyl coenzyme A] + Glutamate + H+, proton + 23.9241 prot_Q84JF4 => N-Acetyl-L-glutamate + Coenzyme A in the chloroplast. acetyl-CoA:L-glutamate N-acetyltransferase (EC 2.3.1.1), encoded by At2g22910. Rhea 24292, 24293; KEGG R00259; MetaNetX MNXR190531.
- N-Acetyl-L-glutamate + Coenzyme A + 23.9241 prot_Q84JF4 => [FA0705] CoA 2:0 [Acetyl coenzyme A] + Glutamate + H+, proton in the chloroplast. acetyl-CoA:L-glutamate N-acetyltransferase (reversible) (EC 2.3.1.1), encoded by At2g22910. Rhea 24292, 24293; KEGG R00259; MetaNetX MNXR190531.
- [FA0705] CoA 2:0 [Acetyl coenzyme A] + Glutamate + H+, proton + 17.3483 prot_Q9ZUR7 => N-Acetyl-L-glutamate + Coenzyme A in the chloroplast. acetyl-CoA:L-glutamate N-acetyltransferase (EC 2.3.1.1), encoded by At2g37500. Rhea 24292, 24293; KEGG R00259; MetaNetX MNXR190531.
- N-Acetyl-L-glutamate + Coenzyme A + 17.3483 prot_Q9ZUR7 => [FA0705] CoA 2:0 [Acetyl coenzyme A] + Glutamate + H+, proton in the chloroplast. acetyl-CoA:L-glutamate N-acetyltransferase (reversible) (EC 2.3.1.1), encoded by At2g37500. Rhea 24292, 24293; KEGG R00259; MetaNetX MNXR190531.
- [FA0705] CoA 2:0 [Acetyl coenzyme A] + Glutamate + H+, proton + 24.0011 prot_B5X4Z4 => N-Acetyl-L-glutamate + Coenzyme A in the chloroplast. acetyl-CoA:L-glutamate N-acetyltransferase (EC 2.3.1.1), encoded by At4g37670. Rhea 24292, 24293; KEGG R00259; MetaNetX MNXR190531.
- N-Acetyl-L-glutamate + Coenzyme A + 24.0011 prot_B5X4Z4 => [FA0705] CoA 2:0 [Acetyl coenzyme A] + Glutamate + H+, proton in the chloroplast. acetyl-CoA:L-glutamate N-acetyltransferase (reversible) (EC 2.3.1.1), encoded by At4g37670. Rhea 24292, 24293; KEGG R00259; MetaNetX MNXR190531.
- Glutamate + N-Acetyl-L-glutamate 5-semialdehyde + 7.26971 prot_G00275 => alpha-Ketoglutarate, 2-Oxoglutarate + H+, proton + N-Acetylornithine in the chloroplast. N2-Acetyl-L-ornithine:2-oxoglutarate aminotransferase (reversible) (EC 2.6.1.11), encoded by ATYo_0_1G72720. Rhea 18049, 18050; KEGG R02283; MetaNetX MNXR95388.
- alpha-Ketoglutarate, 2-Oxoglutarate + H+, proton + N-Acetylornithine + 7.26971 prot_G00275 => Glutamate + N-Acetyl-L-glutamate 5-semialdehyde in the chloroplast. N2-Acetyl-L-ornithine:2-oxoglutarate aminotransferase (EC 2.6.1.11), encoded by ATYo_0_1G72720. Rhea 18049, 18050; KEGG R02283; MetaNetX MNXR95388.
- Nicotinamide adenine dinucleotide phosphate + Orthophosphate + H+, proton + N-Acetyl-L-glutamate 5-semialdehyde + 6.94374 prot_G00414 => Nicotinamide adenine dinucleotide phosphate - reduced + N-Acetyl-L-glutamate 5-phosphate in the chloroplast. N-acetyl-L-glutamate-5-semialdehyde:NADP+ 5-oxidoreductase (phosphrylating) (EC 1.2.1.38), encoded by ATYo_0_2G19620. Rhea 21588, 21589; KEGG R03443; MetaNetX MNXR95530.
- Adenosine 5-diphosphate + N-Acetyl-L-glutamate 5-phosphate + 0.04492 prot_G00779 => Adenosine 5-triphosphate + H+, proton + N-Acetyl-L-glutamate in the chloroplast. ATP:N-acetyl-L-glutamate 5-phosphotransferase (reversible) (EC 2.7.2.8), encoded by ATYo_0_3G52460. Rhea 14629, 14630; KEGG R02649; MetaNetX MNXR95256.
- Adenosine 5-triphosphate + H+, proton + N-Acetyl-L-glutamate + 0.04492 prot_G00779 => Adenosine 5-diphosphate + N-Acetyl-L-glutamate 5-phosphate in the chloroplast. ATP:N-acetyl-L-glutamate 5-phosphotransferase (EC 2.7.2.8), encoded by ATYo_0_3G52460. Rhea 14629, 14630; KEGG R02649; MetaNetX MNXR95256.
- Nicotinamide adenine dinucleotide phosphate - reduced + N-Acetyl-L-glutamate 5-phosphate + 6.94374 prot_G00414 => Nicotinamide adenine dinucleotide phosphate + Orthophosphate + H+, proton + N-Acetyl-L-glutamate 5-semialdehyde in the chloroplast. N-acetyl-L-glutamate-5-semialdehyde:NADP+ 5-oxidoreductase (phosphrylating) (reversible) (EC 1.2.1.38), encoded by ATYo_0_2G19620. Rhea 21588, 21589; KEGG R03443; MetaNetX MNXR95530.
- H2O, water + N-Acetylornithine + 0.447846 prot_standard => Acetate + L-Ornithine + H+, proton in the chloroplast. N2-acetyl-L-ornithine amidohydrolase (EC 3.5.1.14, 3.5.1.16), no gene assigned. Rhea 15941, 15942; KEGG R00669; MetaNetX MNXR95377. Evidence and GPR from Uniprot or BRENDA

Genes: At2g22910, At2g37500, At4g37670, ATYo_0_1G72720, ATYo_0_3G52460, ATYo_0_2G19620

Subsystem: MetaCyc:L-ornithine biosynthesis I